Path2Models BMID000000140621: Arachidonic acid metabolism
Organism: Azorhizobium caulinodans (strain ATCC 43989 / DSM 5975 / ORS 571)
2 reactions and 6 genes.
The model assigns no subsystems; reactions are grouped by the KEGG pathway of their KEGG reaction, so a group may be only a fragment of its pathway. Arrows are two-way because the pipeline did not curate directions.

1. (5-Glutamyl)-peptide:amino-acid 5-glutamyltransferase, EC 2.3.2.2
   H(+) + an L-amino acid + leukotriene C4 ⇌ 5-L-glutamyl amino acid + leukotriene D4  (intracellular)
   Genes: AZC_0771 or AZC_1872 or AZC_2771 or AZC_4049 or MetaCyc_GJF3_2803_MONOMER

2. R05055, EC 2.3.2.-, 2.3.2.2, 3.4.13.19, 3.4.14.6
   H2O + leukotriene D4 ⇌ leukotriene E4(1-) + glycine  (intracellular)
   Genes: MetaCyc_GJF3_2489_MONOMER

Genes: AZC_0771, AZC_1872, AZC_2771, AZC_4049, MetaCyc_GJF3_2803_MONOMER, MetaCyc_GJF3_2489_MONOMER